# De Novo Triacylglycerol Biosynthesis TG(18:0/20:1(11Z)/22:2(13Z,16Z)) (SMP0065970, PW066980)

Organism: Mus musculus
Category: Metabolic

## Summary
A triglyceride (TG, triacylglycerol, TAG, or triacylglyceride) is an ester derived from glycerol and three fatty acids. Triglycerides are the main constituents of body fat in humans and other animals, as well as vegetable fat. They are also present in the blood to enable the bidirectional transference of adipose fat and blood glucose from the liver, and are a major component of human skin oils (Wikipedia). De novo biosynthesis of triglycerides is also known as the phosphatidic acid pathway, and it is mainly associated with the liver and adipose tissue. All membrane-localized enzymes are coloured dark green in the image. First, dihydroxyacetone phosphate (or glycerone phosphate) from glycolysis is used by the cytosolic enzyme glycerol-3-phosphate dehydrogenase [NAD(+)] to synthesize sn-glycerol 3-phosphate. Second, the mitochondrial outer membrane enzyme glycerol-3-phosphate acyltransferase esterifies an acyl-group to the sn-1 position of sn-glycerol 3-phosphate to form 1-acyl-sn-glycerol 3-phosphate (lysophosphatidic acid or LPA). The next three steps are localized to the endoplasmic reticulum membrane. The enzyme 1-acyl-sn-glycerol-3-phosphate acyltransferase converts LPA into phosphatidic acid (1,2-diacyl-sn-glycerol 3-phosphate) by esterifying an acyl-group to the sn-2 position of the glycerol backbone. Next, magnesium-dependent phosphatidate phosphatase catalyzes the conversion of phosphatidic acid into diacylglycerol. Last, the enzyme diacylglycerol O-acyltransferase synthesizes triacylglycerol from diacylglycerol and a fatty acyl-CoA.

## Reactions
1. NADH + Dihydroxyacetone phosphate + Hydrogen Ion => NAD + Glycerol 3-phosphate; catalyst: Glycerol-3-phosphate dehydrogenase [NAD(+)], cytoplasmic (Gpd1)
2. Stearoyl-CoA + Glycerol 3-phosphate => Coenzyme A + LPA(18:0/0:0); catalyst: Glycerol-3-phosphate acyltransferase 1, mitochondrial (Gpam)
3. Transport: LPA(18:0/0:0) [Mitochondrial Outer Membrane] => LPA(18:0/0:0) [Endoplasmic Reticulum Membrane]
4. LPA(18:0/0:0) + Gondoyl-CoA => Coenzyme A + PA(18:0/20:1(11Z)); catalyst: 1-acyl-sn-glycerol-3-phosphate acyltransferase beta (Agpat2)
5. Water + PA(18:0/20:1(11Z)) => Phosphate + DG(18:0/20:1(11Z)/0:0); catalyst: Phosphatidate phosphatase LPIN1 (Lpin1)
6. Docosadienoyl-CoA + DG(18:0/20:1(11Z)/0:0) => Coenzyme A + TG(18:0/20:1(11Z)/22:2(13Z,16Z)); catalyst: Diacylglycerol O-acyltransferase 1 (Dgat1)

## Linked pathways
Glycolysis via Dihydroxyacetone phosphate

## Proteins
Diacylglycerol O-acyltransferase 1 (Dgat1, Q9Z2A7); Glycerol-3-phosphate acyltransferase 1, mitochondrial (Gpam, Q61586); Phosphatidate phosphatase LPIN1 (Lpin1, Q91ZP3); 1-acyl-sn-glycerol-3-phosphate acyltransferase beta (Agpat2, Q8K3K7); Glycerol-3-phosphate dehydrogenase [NAD(+)], cytoplasmic (Gpd1, P13707)

## Metabolites
Coenzyme A; DG(18:0/20:1(11Z)/0:0); Dihydroxyacetone phosphate; Docosadienoyl-CoA; Glycerol 3-phosphate; Gondoyl-CoA; Hydrogen Ion; LPA(18:0/0:0); NAD; NADH; PA(18:0/20:1(11Z)); Phosphate; Stearoyl-CoA; TG(18:0/20:1(11Z)/22:2(13Z,16Z)); Water